One carbon pool by folate in Microcystis aeruginosa
Subsystem of Microcystis_aeruginosa_NIES-843_net_KBase_model (jackmeersman/ComputationalBiologyResearch), a genome-scale metabolic model of Microcystis aeruginosa. It holds 10 reactions and 5 genes.
The model file names no subsystems; reactions are grouped by the subsystem or pathway that their identifiers have in BiGG, VMH, KEGG or MetaCyc, so a group may be only a fragment of its pathway.

1. 5-methyltetrahydrofolate:NADP+ oxidoreductase (rxn00910_c0), EC 1.5.1.20
   NADP + 5-Methyltetrahydrofolate ⇌ NADPH + H+ + 5-10-Methylenetetrahydrofolate  (cytosol_0)
   Genes: kb|g.1551.peg.2193

2. 5,10-methylenetetrahydrofolate:NADP+ oxidoreductase (rxn00907_c0), EC 1.5.1.5
   NADP + 5-10-Methylenetetrahydrofolate ⇌ NADPH + 5-10-Methenyltetrahydrofolate  (cytosol_0)
   Genes: (kb|g.1551.peg.3404) and (kb|g.1551.peg.3404)

3. 5,10-Methenyltetrahydrofolate 5-hydrolase(decyclizing) (rxn01211_c0), EC 3.5.4.9
   H2O + 5-10-Methenyltetrahydrofolate ⇌ H+ + 10-Formyltetrahydrofolate  (cytosol_0)
   Genes: (kb|g.1551.peg.3404) and (kb|g.1551.peg.3404)

4. rxn03005 (rxn03005_c0), EC 2.1.2.2
   2 H+ + Tetrahydrofolate + N-Formyl-GAR ⇌ H2O + 5-10-Methenyltetrahydrofolate + GAR  (cytosol_0)
   Genes: kb|g.1551.peg.5079

5. S Aminomethyldihydrolipoylprotein 6S tetrahydrofolate aminomethyltransferase ammonia forming (rxn01652_c0), EC 2.1.2.10
   H2O + 5-10-Methenyltetrahydrofolate ⇌ H+ + 5-Formyltetrahydrofolate  (cytosol_0)
   Genes: kb|g.1551.peg.5079

6. 5-Formyltetrahydrofolate:L-glutamate N-formiminotransferase (rxn02283_c0), EC 2.1.2.5
   L-Glutamate + 5-Formyltetrahydrofolate ⇌ H+ + Tetrahydrofolate + N-Formyl-L-glutamate  (cytosol_0)
   Genes: kb|g.1551.peg.4053

7. 5-Formyltetrahydrofolate cyclo-ligase (ADP-forming) (rxn01653_c0), EC 6.3.3.2
   ATP + 5-Formyltetrahydrofolate → ADP + Phosphate + 5-10-Methenyltetrahydrofolate  (cytosol_0)
   Genes: kb|g.1551.peg.4733

8. 5-methyltetrahydrofolate:NAD+ oxidoreductase (rxn04954_c0), EC 1.5.1.20
   NAD + 5-Methyltetrahydrofolate ⇌ NADH + H+ + 5-10-Methylenetetrahydrofolate  (cytosol_0)
   Genes: kb|g.1551.peg.2193

9. 5,6,7,8-Tetrahydrofolate:NADP+ oxidoreductase (rxn00686_c0), EC 1.5.1.3
   H+ + Dihydrofolate + NADPH → NADP + Tetrahydrofolate  (cytosol_0)
   Genes: unknown gene

10. 5,6,7,8-Tetrahydrofolate:NAD+ oxidoreductase (rxn14120_c0), EC 1.5.1.3
   2 H+ + 2 NADH + Folate → 2 NAD + Tetrahydrofolate  (cytosol_0)
   Genes: unknown gene